AGORA2 Streptococcus agalactiae A909: Terpenoid backbone biosynthesis
Organism: Streptococcus agalactiae A909
9 reactions and 3 genes.

- Glyceraldehyde 3-phosphate + proton + Pyruvate → Carbon dioxide + 1-deoxy-D-xylulose 5-phosphate in the cytosol. 1-deoxy-D-xylulose 5-phosphate synthase (EC 4.1.3.37), no gene assigned.
- 1-deoxy-D-xylulose 5-phosphate + proton + Nicotinamide adenine dinucleotide phosphate - reduced → 2-C-methyl-D-erythritol 4-phosphate + Nicotinamide adenine dinucleotide phosphate in the cytosol. 1-deoxy-D-xylulose reductoisomerase (EC 1.1.1.267), no gene assigned.
- 2-C-methyl-D-erythritol 4-phosphate + CTP + proton → 4-(cytidine 5-diphospho)-2-C-methyl-D-erythritol + Diphosphate in the cytosol. 2-C-methyl-D-erythritol 4-phosphate cytidylyltransferase (EC 2.7.7.60), encoded by g.352.peg.497.
- 4-(cytidine 5-diphospho)-2-C-methyl-D-erythritol + ATP → 2-phospho-4-(cytidine 5-diphospho)-2-C-methyl-D-erythritol + ADP + proton in the cytosol. 4-(cytidine 5-diphospho)-2-C-methyl-D-erythritol kinase (EC 2.7.1.148), encoded by g.352.peg.348.
- 2-trans,6-trans,10-trans-geranylgeranyl diphosphate(3-) + Isopentenyl diphosphate → all-trans-Pentaprenyl diphosphate + Diphosphate in the cytosol. geranylgeranyltranstransferase (EC 2.5.1.81), encoded by g.352.peg.555.
- Isopentenyl diphosphate + all-trans-Pentaprenyl diphosphate → all-trans-Hexaprenyl diphosphate + Diphosphate in the cytosol. trans-pentaprenyltranstransferase (EC 2.5.1.90), encoded by g.352.peg.555.
- all-trans-Hexaprenyl diphosphate + Isopentenyl diphosphate → all-trans-Heptaprenyl diphosphate + Diphosphate in the cytosol. trans-hexaprenyltranstransferase (EC 2.5.1.30), encoded by unknown gene and g.352.peg.555.
- all-trans-Heptaprenyl diphosphate + Isopentenyl diphosphate → all-trans-Octaprenyl diphosphate + Diphosphate in the cytosol. all-trans-Heptaprenyltransferase (EC 2.5.1.90), no gene assigned.
- Farnesyl diphosphate + 3 Isopentenyl diphosphate → all-trans-Hexaprenyl diphosphate + 3 Diphosphate in the cytosol. Hexaprenyl-pyrophosphate-synthase (EC 2.5.1.83), no gene assigned.